One subsystem of 242230.3 (emmamglass/ProbioticsAndWomensHealth), a genome-scale metabolic model of Eggerthella sinensis: 13 reactions and 50 genes.
The model file names no subsystems; reactions are grouped by the subsystem or pathway that their identifiers have in BiGG, VMH, KEGG or MetaCyc, so a group may be only a fragment of its pathway.
Gene identifiers with a prefix, such as pasa:BAOM_2178, appear to be sequence matches in KEGG and can belong to other species.

1. 3-oxo-5,6-dehydrosuberyl-CoA thiolase, EC 2.3.1.16
   (5Z)-7-carboxy-3-oxohept-5-enoyl-CoA + CoA <=> 5-Carboxy-2-pentenoyl-CoA + Acetyl-CoA  (cytosol)
   Genes: pasa:BAOM_2178 or pso:PSYCG_04250 or eyy:EGYY_03180

2. 2,3-Dehydroadipyl-Coa Hydratase, EC 4.2.1.17
   (3S)-3-Hydroxyadipyl-CoA <=> H2O + 5-Carboxy-2-pentenoyl-CoA  (cytosol)
   Genes: aoi:AORI_2198 or mthn:4412656_01141 or req:REQ_45120

3. 2-(1,2-Epoxy-1,2-Dihydrophenyl)Acetyl-Coa Isomerase, EC 5.3.3.18
   2-Oxepin-2(3H)-ylideneacetyl-CoA => 2-(1,2-Epoxy-1,2-dihydrophenyl)acetyl-CoA  (cytosol)
   Genes: pasa:BAOM_2178 or pso:PSYCG_04250 or eyy:EGYY_03180

4. Phenylpropanoate:NAD+ delta2-oxidoreductase, EC 1.3.1.31
   (E)-Cinnamate + NADH + H+ <=> Phenylpropanoate + NAD  (cytosol)
   Genes: doe:DENOEST_0777 or jde:Jden_1587 or cga:Celgi_2720 or twi:Thewi_0323

5. 3-phenylpropanoate,NADH:oxygen oxidoreductase (2,3-hydroxylating), EC 1.14.12.19
   NADH + O2 + H+ + Phenylpropanoate => cis-3-(3-carboxyethyl)-3,5-cyclohexadiene-1,2-diol + NAD  (cytosol)
   Genes: tro:trd_A0838

6. Phenylalanine Transaminase, EC 2.6.1.1, 2.6.1.5, 2.6.1.57
   L-Glutamate + Phenylpyruvate <=> 2-Oxoglutarate + L-Phenylalanine  (cytosol)
   Genes: gpa:GPA_25850 or brl:BZG35_03405 or tna:CTN_1319 or tah:SU86_003355 or ele:Elen_1080

7. N-Benzoylglycine amidohydrolase, EC 3.5.1.32
   Hippurate + H2O <=> Benzoate + Glycine  (cytosol)
   Genes: ptx:ABW99_12505 or hml:HmaOT1_15120

8. trans-Cinnamate,NADH:oxygen oxidoreductase (2,3-hydroxylating), EC 1.14.12.19
   NADH + O2 + H+ + (E)-Cinnamate => cis-3-(3-Carboxyethenyl)-3,5-cyclohexadiene-1,2-diol + NAD  (cytosol)
   Genes: tro:trd_A0838

9. 2-phenylacetamide amidohydrolase, EC 3.5.1.4
   2-Phenylacetamide + H2O + H+ <=> NH3 + PACT  (cytosol)
   Genes: ele:Elen_2928 or ele:Elen_2995 or vei:Veis_0353 or lagg:B0E33_10030

10. Phenylacetate-Coa Ligase, EC 6.2.1.30
   PACT + ATP + CoA => Phenylacetyl-CoA + PPi + AMP + 2 H+  (cytosol)
   Genes: eyy:EGYY_01450 or dba:Dbac_1405 or ele:Elen_1578 or ele:Elen_0409 or dwd:DSCW_47150 or dalk:DSCA_28400 or dov:DSCO28_35770 or ele:Elen_1585

11. R09840, EC 3.1.2.-
   H2O + Phenylacetyl-CoA => 2-phenylacetate + CoA + H+  (cytosol)
   Genes: ele:Elen_1299 or upv:EJN92_20120 or euc:EC1_17990

12. phenylacetyl-CoA:quinone oxidoreductase, EC 1.17.5.1
   2 Chinone + H2O + Phenylacetyl-CoA <=> Phenylglyoxylyl-CoA + 2 Quinol  (cytosol)
   Genes: tmz:Tmz1t_0198 or azi:AzCIB_2844 or doe:DENOEST_1290 or azd:CDA09_15505 or azo:azo1947 or magx:XM1_2735 or shd:SUTH_01621 or tcl:Tchl_0105 or azo:azo1946 or tcl:Tchl_0103 or rpd:RPD_1508 or eba:ebA5395 or shd:SUTH_01623 or tak:Tharo_0097 or eba:ebA5393 or tmz:Tmz1t_0200 or tak:Tharo_1296

13. phenylglyoxylyl-CoA hydrolase, EC 3.1.2.25
   H2O + Phenylglyoxylyl-CoA => Benzoylformate + CoA + H+  (cytosol)
   Genes: tmz:Tmz1t_0198 or azi:AzCIB_2844 or doe:DENOEST_1290 or azd:CDA09_15505 or azo:azo1947 or magx:XM1_2735 or shd:SUTH_01621 or tcl:Tchl_0105 or azo:azo1946 or tcl:Tchl_0103 or rpd:RPD_1508 or eba:ebA5395 or shd:SUTH_01623 or tak:Tharo_0097 or eba:ebA5393 or tmz:Tmz1t_0200 or tak:Tharo_1296

Genes: pasa:BAOM_2178, pso:PSYCG_04250, eyy:EGYY_03180, doe:DENOEST_0777, jde:Jden_1587, cga:Celgi_2720, twi:Thewi_0323, eyy:EGYY_01450, dba:Dbac_1405, ele:Elen_1578, ele:Elen_0409, dwd:DSCW_47150, dalk:DSCA_28400, dov:DSCO28_35770, ele:Elen_1585, gpa:GPA_25850, brl:BZG35_03405, tna:CTN_1319, tah:SU86_003355, ele:Elen_1080, ele:Elen_1299, upv:EJN92_20120, euc:EC1_17990, aoi:AORI_2198, mthn:4412656_01141, req:REQ_45120, tmz:Tmz1t_0198, azi:AzCIB_2844, doe:DENOEST_1290, azd:CDA09_15505, azo:azo1947, magx:XM1_2735, shd:SUTH_01621, tcl:Tchl_0105, azo:azo1946, tcl:Tchl_0103, rpd:RPD_1508, eba:ebA5395, shd:SUTH_01623, tak:Tharo_0097, eba:ebA5393, tmz:Tmz1t_0200, tak:Tharo_1296, ptx:ABW99_12505, hml:HmaOT1_15120, tro:trd_A0838, ele:Elen_2928, ele:Elen_2995, vei:Veis_0353, lagg:B0E33_10030

Subsystem: Phenylalanine metabolism